A KEGG organism pathway
Organism: Wolbachia endosymbiont of Aedes aegypti (Prokaryotes > Bacteria > Alphaproteobacteria > Wolbachia)
Derived from the reference map by orthology, which does not show that the pathway is active here.

[Reaction sequence 1]
1) 5-Phospho-alpha-D-ribose 1-diphosphate + L-Glutamine => 5-Phosphoribosylamine. 5-Phosphoribosylamine + Diphosphate + L-Glutamate <=> L-Glutamine + 5-Phospho-alpha-D-ribose 1-diphosphate + H2O (R01072, EC 2.4.2.14). Catalysed by amidophosphoribosyltransferase: purF (L0Z57_05500).
2) 5-Phosphoribosylamine => 5'-Phosphoribosylglycinamide. ATP + 5-Phosphoribosylamine + Glycine <=> ADP + Orthophosphate + 5'-Phosphoribosylglycinamide (R04144, EC 6.3.4.13). Catalysed by phosphoribosylamine---glycine ligase: purD (L0Z57_00150).
3) 5'-Phosphoribosylglycinamide => 5'-Phosphoribosyl-N-formylglycinamide. 10-Formyltetrahydrofolate + 5'-Phosphoribosylglycinamide <=> Tetrahydrofolate + 5'-Phosphoribosyl-N-formylglycinamide (R04325, EC 2.1.2.2). Catalysed by phosphoribosylglycinamide formyltransferase 1: purN (L0Z57_03795).
4) 5'-Phosphoribosyl-N-formylglycinamide => 2-(Formamido)-N1-(5'-phosphoribosyl)acetamidine. ATP + 5'-Phosphoribosyl-N-formylglycinamide + L-Glutamine + H2O <=> ADP + Orthophosphate + 2-(Formamido)-N1-(5'-phosphoribosyl)acetamidine + L-Glutamate (R04463, EC 6.3.5.3). Catalysed by phosphoribosylformylglycinamidine synthase subunit PurQ / glutaminase: L0Z57_05075; phosphoribosylformylglycinamidine synthase subunit PurSL: L0Z57_04520.
5) 2-(Formamido)-N1-(5'-phosphoribosyl)acetamidine => Aminoimidazole ribotide. ATP + 2-(Formamido)-N1-(5'-phosphoribosyl)acetamidine <=> ADP + Orthophosphate + Aminoimidazole ribotide (R04208, EC 6.3.3.1). Catalysed by phosphoribosylformylglycinamidine cyclo-ligase: purM (L0Z57_05105).
6) Aminoimidazole ribotide => 5-Carboxyamino-1-(5-phospho-D-ribosyl)imidazole. ATP + Aminoimidazole ribotide + HCO3- <=> ADP + Orthophosphate + 5-Carboxyamino-1-(5-phospho-D-ribosyl)imidazole (R07404, EC 6.3.4.18). Catalysed by 5-(carboxyamino)imidazole ribonucleotide synthase: L0Z57_05670.
7) 5-Carboxyamino-1-(5-phospho-D-ribosyl)imidazole <=> 1-(5-Phospho-D-ribosyl)-5-amino-4-imidazolecarboxylate (R07405, EC 5.4.99.18). Catalysed by 5-(carboxyamino)imidazole ribonucleotide mutase: purE (L0Z57_06480).
8) 1-(5-Phospho-D-ribosyl)-5-amino-4-imidazolecarboxylate <=> 1-(5'-Phosphoribosyl)-5-amino-4-(N-succinocarboxamide)-imidazole. ATP + 1-(5-Phospho-D-ribosyl)-5-amino-4-imidazolecarboxylate + L-Aspartate <=> ADP + Orthophosphate + 1-(5'-Phosphoribosyl)-5-amino-4-(N-succinocarboxamide)-imidazole (R04591, EC 6.3.2.6). Catalysed by phosphoribosylaminoimidazole-succinocarboxamide synthase: L0Z57_05100.
9) 1-(5'-Phosphoribosyl)-5-amino-4-(N-succinocarboxamide)-imidazole <=> 1-(5'-Phosphoribosyl)-5-amino-4-imidazolecarboxamide. 1-(5'-Phosphoribosyl)-5-amino-4-(N-succinocarboxamide)-imidazole <=> Fumarate + 1-(5'-Phosphoribosyl)-5-amino-4-imidazolecarboxamide (R04559, EC 4.3.2.2). Catalysed by adenylosuccinate lyase: purB (L0Z57_03900).
10) 1-(5'-Phosphoribosyl)-5-amino-4-imidazolecarboxamide => 1-(5'-Phosphoribosyl)-5-formamido-4-imidazolecarboxamide. 10-Formyltetrahydrofolate + 1-(5'-Phosphoribosyl)-5-amino-4-imidazolecarboxamide <=> Tetrahydrofolate + 1-(5'-Phosphoribosyl)-5-formamido-4-imidazolecarboxamide (R04560, EC 2.1.2.3). Catalysed by phosphoribosylaminoimidazolecarboxamide formyltransferase / IMP cyclohydrolase: purH (L0Z57_04280).
11) 1-(5'-Phosphoribosyl)-5-formamido-4-imidazolecarboxamide <=> IMP. IMP + H2O <=> 1-(5'-Phosphoribosyl)-5-formamido-4-imidazolecarboxamide (R01127, EC 3.5.4.10). Catalysed by phosphoribosylaminoimidazolecarboxamide formyltransferase / IMP cyclohydrolase: purH.

[Reaction sequence 2]
1) IMP => Xanthosine 5'-phosphate. IMP + NAD+ + H2O <=> Xanthosine 5'-phosphate + NADH + H+ (R01130, EC 1.1.1.205). Catalysed by IMP dehydrogenase: guaB (L0Z57_00435).
2) Xanthosine 5'-phosphate => GMP. ATP + Xanthosine 5'-phosphate + Ammonia <=> AMP + Diphosphate + GMP (R01230, EC 6.3.5.2). Catalysed by GMP synthase (glutamine-hydrolysing): guaA (L0Z57_00945). Alternatively: ATP + Xanthosine 5'-phosphate + L-Glutamine + H2O <=> AMP + Diphosphate + GMP + L-Glutamate (R01231, EC 6.3.5.2). Catalysed by GMP synthase (glutamine-hydrolysing): guaA.
3) GMP <=> GDP. ATP + GMP <=> ADP + GDP (R00332, EC 2.7.4.8). Catalysed by guanylate kinase: gmk (L0Z57_02180).
4) GDP <=> GTP. ATP + GDP <=> ADP + GTP (R00330, EC 2.7.4.6). Catalysed by nucleoside-diphosphate kinase: ndk (L0Z57_05860).

[Reaction sequence 3]
1) IMP => N6-(1,2-Dicarboxyethyl)-AMP. GTP + IMP + L-Aspartate <=> GDP + Orthophosphate + N6-(1,2-Dicarboxyethyl)-AMP (R01135, EC 6.3.4.4). Catalysed by adenylosuccinate synthase: L0Z57_01675.
2) N6-(1,2-Dicarboxyethyl)-AMP => AMP. N6-(1,2-Dicarboxyethyl)-AMP <=> Fumarate + AMP (R01083, EC 4.3.2.2). Catalysed by adenylosuccinate lyase: purB.
3) AMP <=> ADP. ATP + AMP <=> 2 ADP (R00127, EC 2.7.4.3). Catalysed by adenylate kinase: L0Z57_03280.
4) ADP <=> ATP. ATP + NDP <=> ADP + Nucleoside triphosphate (R00331, EC 2.7.4.6). Catalysed by nucleoside-diphosphate kinase: ndk.

[Reaction sequence 4]
1) ADP => dADP. dADP + Thioredoxin disulfide + H2O <=> Thioredoxin + ADP (R02017, EC 1.17.4.1). Catalysed by ribonucleoside-diphosphate reductase alpha chain: L0Z57_00950; ribonucleoside-diphosphate reductase beta chain: L0Z57_01040.
2) dADP <=> dATP. ATP + dADP <=> ADP + dATP (R01137, EC 2.7.4.6). Catalysed by nucleoside-diphosphate kinase: ndk.
3) New starting compound: GDP => dGDP. dGDP + Thioredoxin disulfide + H2O <=> GDP + Thioredoxin (R02019, EC 1.17.4.1). Catalysed by ribonucleoside-diphosphate reductase alpha chain: L0Z57_00950; ribonucleoside-diphosphate reductase beta chain: L0Z57_01040.
4) dGDP <=> dGTP. ATP + dGDP <=> ADP + dGTP (R01857, EC 2.7.4.6). Catalysed by nucleoside-diphosphate kinase: ndk.
5) New starting compound: CDP => dCDP. dCDP + Thioredoxin disulfide + H2O <=> Thioredoxin + CDP (R02024, EC 1.17.4.1). Catalysed by ribonucleoside-diphosphate reductase alpha chain: L0Z57_00950; ribonucleoside-diphosphate reductase beta chain: L0Z57_01040.
6) dCDP => dCTP. ATP + dCDP <=> ADP + dCTP (R02326, EC 2.7.4.6). Catalysed by nucleoside-diphosphate kinase: ndk.
7) New starting compound: UDP => dUDP. dUDP + Thioredoxin disulfide + H2O <=> Thioredoxin + UDP (R02018, EC 1.17.4.1). Catalysed by ribonucleoside-diphosphate reductase alpha chain: L0Z57_00950; ribonucleoside-diphosphate reductase beta chain: L0Z57_01040.
8) dUDP => dUTP. ATP + dUDP <=> ADP + dUTP (R02331, EC 2.7.4.6). Catalysed by nucleoside-diphosphate kinase: ndk.

[Further reactions]
- IMP => Inosine. IMP + H2O <=> Inosine + Orthophosphate (R01126, EC 3.1.3.5). Catalysed by 5'/3'-nucleotidase: surE (L0Z57_05360).
- AMP => Adenosine. AMP + H2O <=> Adenosine + Orthophosphate (R00183, EC 3.1.3.5). Catalysed by 5'/3'-nucleotidase: surE.
- GMP => Guanosine. GMP + H2O <=> Guanosine + Orthophosphate (R01227, EC 3.1.3.5). Catalysed by 5'/3'-nucleotidase: surE.
- D-Ribose 5-phosphate => 5-Phospho-alpha-D-ribose 1-diphosphate. ATP + D-Ribose 5-phosphate <=> AMP + 5-Phospho-alpha-D-ribose 1-diphosphate (R01049, EC 2.7.6.1). Catalysed by ribose-phosphate pyrophosphokinase: L0Z57_00175.
- dAMP <=> dADP. ATP + dAMP <=> ADP + dADP (R01547, EC 2.7.4.3). Catalysed by adenylate kinase: L0Z57_03280.
- dAMP <=> Deoxyadenosine. dAMP + H2O <=> Deoxyadenosine + Orthophosphate (R02088, EC 3.1.3.5). Catalysed by 5'/3'-nucleotidase: surE.
- Xanthosine 5'-phosphate => Xanthosine. Xanthosine 5'-phosphate + H2O <=> Xanthosine + Orthophosphate (R02719, EC 3.1.3.5). Catalysed by 5'/3'-nucleotidase: surE.
- dGMP <=> Deoxyguanosine. dGMP + H2O <=> Deoxyguanosine + Orthophosphate (R01968, EC 3.1.3.5). Catalysed by 5'/3'-nucleotidase: surE.
- dGMP <=> dGDP. ATP + dGMP <=> ADP + dGDP (R02090, EC 2.7.4.8). Catalysed by guanylate kinase: gmk.
- N6-Succino-2-amino-2'-deoxyadenylate => dZMP. N6-Succino-2-amino-2'-deoxyadenylate <=> dZMP + Fumarate (R12851, EC 4.3.2.2). Catalysed by adenylosuccinate lyase: purB.
- dZMP => dZDP. dZMP + ATP <=> dZDP + ADP (R12852, EC 2.7.4.8). Catalysed by guanylate kinase: gmk.
- dZDP => dZTP. dZDP + ATP <=> dZTP + ADP (R12853, EC 2.7.4.6). Catalysed by nucleoside-diphosphate kinase: ndk.
- dGTP => Deoxyguanosine. dGTP + H2O <=> Deoxyguanosine + Triphosphate (R01856, EC 3.1.5.1). Catalysed by dGTPase: L0Z57_03525.
- IDP <=> ITP. ATP + IDP <=> ADP + ITP (R00722, EC 2.7.4.6). Catalysed by nucleoside-diphosphate kinase: ndk.
- dIDP <=> dITP. ATP + dIDP <=> ADP + dITP (R03530, EC 2.7.4.6). Catalysed by nucleoside-diphosphate kinase: ndk.
- 3'-AMP => Adenosine. 3'-AMP + H2O <=> Adenosine + Orthophosphate (R01562, EC 3.1.3.6). Catalysed by 5'/3'-nucleotidase: surE.
- Guanosine 3'-phosphate => Guanosine. Guanosine 3'-phosphate + H2O <=> Guanosine + Orthophosphate (R02148, EC 3.1.3.6). Catalysed by 5'/3'-nucleotidase: surE.

Name of this pathway: Purine metabolism - Wolbachia endosymbiont of Aedes aegypti
KEGG pathway weg00230
Class: Metabolism > Nucleotide metabolism

[Modules complete in this genome]
- De novo purine biosynthesis, PRPP + glutamine => IMP (M00048)
- Adenine ribonucleotide biosynthesis, IMP => ADP,ATP (M00049)
- Guanine ribonucleotide biosynthesis, IMP => GDP,GTP (M00050)
- Deoxyribonucleotide biosynthesis, ADP/GDP/CDP/UDP => dATP/dGTP/dCTP/dUTP (M00053)
- PRPP biosynthesis, ribose-5P => PRPP (M00005)
